Biotin metabolism in Escherichia coli K-12
Subsystem of Escherichia_coli_K12_SEED_model (yw595/SEED), a genome-scale metabolic model of Escherichia coli K-12. It holds 4 reactions and 4 genes.
The model file names no subsystems; reactions are grouped by the subsystem or pathway that their identifiers have in BiGG, VMH, KEGG or MetaCyc, so a group may be only a fragment of its pathway.

- L-Alanine + H+ + Pimeloyl-CoA => CoA + CO2 + 8-Amino-7-oxononanoate in the cytosol. 6-Carboxyhexanoyl-CoA:L-alanine C-carboxyhexanoyltransferase (EC 2.3.1.47), encoded by bioF.
- S-Adenosyl-L-methionine + 8-Amino-7-oxononanoate <=> 7-8-Diaminononanoate + S-Adenosyl-4-methylthio-2-oxobutanoate in the cytosol. S-Adenosyl-L-methionine:8-amino-7-oxononanoate aminotransferase (EC 2.6.1.62), encoded by bioA.
- ATP + CO2 + 7-8-Diaminononanoate => ADP + Phosphate + 3 H+ + Dethiobiotin in the cytosol. 7,8-Diaminononanoate:carbon-dioxide cyclo-ligase (EC 6.3.3.3), encoded by bioD.
- NADPH + H+ + d-biotin d-sulfoxide <=> H2O + NADP + BIOT in the cytosol. Biotin sulfoxide reductase, encoded by bisC.